1407463.3 (emmamglass/PATHGENN): Peptidoglycan biosynthesis
Organism: Helicobacter pylori BM012S
6 reactions and 9 genes.
The model file names no subsystems; reactions are grouped by the subsystem or pathway that their identifiers have in BiGG, VMH, KEGG or MetaCyc, so a group may be only a fragment of its pathway.
Identifiers like slac:SKTS_14590 are KEGG genes, often of other species, which seem to stand in for this genome's matching genes.

1. Udp-N-Acetylmuramoyl-L-Alanyl-D-Glutamyl-L-Lysine:Alanyl-D-Alanine Ligase (Adp-Forming) (rxn03140_c), EC 6.3.2.10
   UDP-N-acetylmuramoyl-L-alanyl-D-glutamyl-L-lysine + ATP + Ala-Ala <=> UDP-N-acetylmuramoyl-L-alanyl-D-glutamyl-L-lysyl-D-alanyl-D-alanine + ADP + Phosphate + H+  (cytosol)
   Genes: slac:SKTS_14590 or hmo:HM1_1592 or heb:U063_1044

2. Undecaprenyl-diphosphate phosphohydrolase (rxn03901_c), EC 3.6.1.27
   Bactoprenyl diphosphate + H2O => Phosphate + 2 H+ + Undecaprenylphosphate  (cytosol)
   Genes: cari:FNU76_10650 or hcm:HCD_02085 or heb:U063_1156

3. Udpmurac(Oyl-L-Ala-D-Gamma-Glu-L-Lys-D-Ala-D-Ala):Undecaprenyl-Phosphate Phospho-N-Acetylmuramoyl-Pentapeptide-Transferase (rxn03903_c), EC 2.7.8.13
   Undecaprenylphosphate + UDPMurAc(oyl-L-Ala-D-gamma-Glu-L-Lys-D-Ala-D-Ala) <=> MurAc(oyl-L-Ala-D-gamma-Glu-L-Lys-D-Ala-D-Ala)-diphospho- undecaprenol + UMP  (cytosol)
   Genes: heb:U063_0801

4. Udp-N-Acetylmuramoyl-L-Alanyl-Gamma-D-Glutamyl-Meso-2,6-Diaminopimeloyl-D-Alanyl-D-Alanine:Undecaprenyl-Phosphate Phospho-N-Acetylmuramoyl-Pentapeptide-Transferase (rxn03904_c), EC 2.7.8.13
   Undecaprenylphosphate + UDP-N-acetylmuramoyl-L-alanyl-D-glutamyl-6-carboxy-L-lysyl-D-alanyl- D-alanine <=> Undecaprenyl-diphospho-N-acetylmuramoyl-L-alanyl-D-glutamyl-meso-2-6-diaminopimeloyl-D-alanyl-D-alanine + UMP  (cytosol)
   Genes: heb:U063_0801

5. Udp-N-Acetyl-D-Glucosamine:Undecaprenyl-Diphospho-N-Acetylmuramoyl-L-Alanyl-Gamma-D-Glutamyl-Meso-2,6-Diaminopimeloyl-D-Alanyl-D-Alanine 4-Beta-N-Acetylglucosaminlytransferase (rxn03408_c), EC 2.4.1.227
   Undecaprenyl-diphospho-N-acetylmuramoyl-L-alanyl-D-glutamyl-meso-2-6-diaminopimeloyl-D-alanyl-D-alanine + UDP-N-acetylglucosamine <=> Undecaprenyl-diphospho-N-acetylmuramoyl--N-acetylglucosamine-L-ala-D-glu-meso-2-6-diaminopimeloyl-D-ala-D-ala + UDP  (cytosol)
   Genes: lxy:O159_16300 or heb:U063_0196

6. Udp-N-Acetyl-D-Glucosamine:N-Acetyl-Alpha-D-Muramyl(Oyl-L-Ala-Gamma-D-Glu-L-Lys-D-Ala-D-Ala)-Diphosphoundecaprenol 4-Beta-N-Acetylglucosaminlytransferase (rxn03933_c), EC 2.4.1.227
   UDP-N-acetylglucosamine + MurAc(oyl-L-Ala-D-gamma-Glu-L-Lys-D-Ala-D-Ala)-diphospho- undecaprenol <=> Undecaprenyl-diphospho-N-acetylmuramoyl-(N-acetylglucosamine)-L-alanyl-gamma-D-glutamyl-L-lysyl-D-alanyl-D-alanine + UDP  (cytosol)
   Genes: lxy:O159_16300 or heb:U063_0196

Genes: slac:SKTS_14590, hmo:HM1_1592, heb:U063_1044, heb:U063_0801, lxy:O159_16300, heb:U063_0196, cari:FNU76_10650, hcm:HCD_02085, heb:U063_1156